Biosynthesis of nucleotide sugars - Clostridium beijerinckii ATCC 35702
KEGG pathway cbz01250
Organism: Clostridium beijerinckii ATCC 35702 (Prokaryotes > Bacteria > Clostridia > Clostridium)
The steps and any description are KEGG's general ones. This genome's genes are matched to them by orthology.
Class: Pathway map

[UDP-MurNAc biosynthesis, Fru-6P => UDP-MurNAc (module M00995, complete in this genome)]
Step 1: D-Fructose 6-phosphate => D-Glucosamine 6-phosphate. L-Glutamine + D-Fructose 6-phosphate <=> L-Glutamate + D-Glucosamine 6-phosphate (R00768, EC 2.6.1.16). Catalysed by glutamine---fructose-6-phosphate transaminase (isomerizing): Cbs_0246.
Step 2: D-Glucosamine 6-phosphate => alpha-D-Glucosamine 1-phosphate. alpha-D-Glucosamine 1-phosphate <=> D-Glucosamine 6-phosphate (R02060, EC 5.4.2.10). Catalysed by phosphoglucosamine mutase: glmM (Cbs_0210).
Step 3: alpha-D-Glucosamine 1-phosphate => N-Acetyl-alpha-D-glucosamine 1-phosphate. Acetyl-CoA + alpha-D-Glucosamine 1-phosphate <=> CoA + N-Acetyl-alpha-D-glucosamine 1-phosphate (R05332, EC 2.3.1.157). Catalysed by bifunctional UDP-N-acetylglucosamine pyrophosphorylase / glucosamine-1-phosphate N-acetyltransferase: glmU (Cbs_0081).
Step 4: N-Acetyl-alpha-D-glucosamine 1-phosphate => UDP-N-acetyl-alpha-D-glucosamine. UTP + N-Acetyl-alpha-D-glucosamine 1-phosphate <=> Diphosphate + UDP-N-acetyl-alpha-D-glucosamine (R00416, EC 2.7.7.23). Catalysed by bifunctional UDP-N-acetylglucosamine pyrophosphorylase / glucosamine-1-phosphate N-acetyltransferase: glmU.
Step 5: UDP-N-acetyl-alpha-D-glucosamine => UDP-N-acetyl-3-(1-carboxyvinyl)-D-glucosamine. Phosphoenolpyruvate + UDP-N-acetyl-alpha-D-glucosamine <=> UDP-N-acetyl-3-(1-carboxyvinyl)-D-glucosamine + Orthophosphate (R00660, EC 2.5.1.7). Catalysed by UDP-N-acetylglucosamine 1-carboxyvinyltransferase: Cbs_0421, Cbs_5062.
Step 6: UDP-N-acetyl-3-(1-carboxyvinyl)-D-glucosamine => UDP-N-acetylmuramate. UDP-N-acetylmuramate + NAD+ <=> UDP-N-acetyl-3-(1-carboxyvinyl)-D-glucosamine + NADH + H+ (R03191, EC 1.3.1.98). Catalysed by UDP-N-acetylmuramate dehydrogenase: murB (Cbs_4858). Alternatively: UDP-N-acetylmuramate + NADP+ <=> UDP-N-acetyl-3-(1-carboxyvinyl)-D-glucosamine + NADPH + H+ (R03192, EC 1.3.1.98). Catalysed by UDP-N-acetylmuramate dehydrogenase: murB.

[dTDP-L-Rha biosynthesis, Glc-1P => dTDP-L-Rha (module M00793, complete in this genome)]
Step 1: D-Glucose 1-phosphate => dTDP-glucose. dTTP + D-Glucose 1-phosphate <=> Diphosphate + dTDP-glucose (R02328, EC 2.7.7.24). Catalysed by glucose-1-phosphate thymidylyltransferase: Cbs_2602, Cbs_4756.
Step 2: dTDP-glucose => dTDP-4-oxo-6-deoxy-D-glucose. dTDP-glucose <=> dTDP-4-oxo-6-deoxy-D-glucose + H2O (R06513, EC 4.2.1.46). Catalysed by dTDP-glucose 4,6-dehydratase: Cbs_2578, Cbs_4754.
Step 3: dTDP-4-oxo-6-deoxy-D-glucose <=> dTDP-4-dehydro-beta-L-rhamnose (R06514, EC 5.1.3.13). Catalysed by dTDP-4-dehydrorhamnose 3,5-epimerase: Cbs_2601, Cbs_4755.
Step 4: dTDP-4-dehydro-beta-L-rhamnose => dTDP-L-rhamnose. dTDP-L-rhamnose + NADP+ <=> dTDP-4-dehydro-beta-L-rhamnose + NADPH + H+ (R02777, EC 1.1.1.133). Catalysed by dTDP-4-dehydrorhamnose reductase: Cbs_2579, Cbs_4752.

[UDP-Glc biosynthesis, Glc => UDP-Glc (module M00549, complete in this genome)]
Step 1: alpha-D-Glucose => alpha-D-Glucose 6-phosphate. ATP + alpha-D-Glucose <=> ADP + alpha-D-Glucose 6-phosphate (R01786, EC 2.7.1.2). Catalysed by glucokinase: Cbs_3517, Cbs_3810, Cbs_4567, Cbs_4895.
Step 2: alpha-D-Glucose 6-phosphate => D-Glucose 1-phosphate. D-Glucose 1-phosphate <=> alpha-D-Glucose 6-phosphate (R00959, EC 5.4.2.2). Catalysed by phosphoglucomutase: Cbs_0983.
Step 3: D-Glucose 1-phosphate => UDP-glucose. UTP + D-Glucose 1-phosphate <=> Diphosphate + UDP-glucose (R00289, EC 2.7.7.9). Catalysed by UTP--glucose-1-phosphate uridylyltransferase: Cbs_1727, Cbs_4618.

[UDP-Gal biosynthesis, Gal => UDP-Gal (module M00554, complete in this genome)]
Step 1: alpha-D-Galactose => alpha-D-Galactose 1-phosphate. ATP + alpha-D-Galactose <=> ADP + alpha-D-Galactose 1-phosphate (R01092, EC 2.7.1.6). Catalysed by galactokinase: Cbs_4419.
Step 2: alpha-D-Galactose 1-phosphate => UDP-alpha-D-galactose. UDP-glucose + alpha-D-Galactose 1-phosphate <=> D-Glucose 1-phosphate + UDP-alpha-D-galactose (R00955, EC 2.7.7.12). Catalysed by UDPglucose--hexose-1-phosphate uridylyltransferase: Cbs_4421.

[UDP-ManNAc3NAcA biosynthesis, UDP-GlcNAc => UDP-ManNAc3NAcA (module M01035, partly present)]
Step 1: UDP-N-acetyl-alpha-D-glucosamine => UDP-N-acetyl-2-amino-2-deoxy-D-glucuronate. UDP-N-acetyl-alpha-D-glucosamine + 2 NAD+ + H2O <=> UDP-N-acetyl-2-amino-2-deoxy-D-glucuronate + 2 NADH + 2 H+ (R00421, EC 1.1.1.136). Catalysed by UDP-N-acetyl-D-glucosamine dehydrogenase: Cbs_4708, Cbs_4880.
Step 2: UDP-N-acetyl-2-amino-2-deoxy-D-glucuronate => UDP-2-acetamido-2-deoxy-alpha-D-ribo-hex-3-uluronate. UDP-N-acetyl-2-amino-2-deoxy-D-glucuronate + NAD+ <=> UDP-2-acetamido-2-deoxy-alpha-D-ribo-hex-3-uluronate + NADH + H+ (R10140, EC 1.1.1.335). Catalysed by UDP-N-acetyl-2-amino-2-deoxyglucuronate dehydrogenase: Cbs_4619.
Step 3: UDP-2-acetamido-2-deoxy-alpha-D-ribo-hex-3-uluronate => UDP-2-acetamido-3-amino-2,3-dideoxy-alpha-D-glucuronate. Reaction R10141. No gene is listed for this step.
Step 4: UDP-2-acetamido-3-amino-2,3-dideoxy-alpha-D-glucuronate => UDP-2,3-diacetamido-2,3-dideoxy-alpha-D-glucuronate. Acetyl-CoA + UDP-2-acetamido-3-amino-2,3-dideoxy-alpha-D-glucuronate <=> CoA + UDP-2,3-diacetamido-2,3-dideoxy-alpha-D-glucuronate (R10100, EC 2.3.1.201). Catalysed by UDP-2-acetamido-3-amino-2,3-dideoxy-glucuronate N-acetyltransferase: Cbs_4881.
Step 5: UDP-2,3-diacetamido-2,3-dideoxy-alpha-D-glucuronate <=> UDP-2,3-diacetamido-2,3-dideoxy-alpha-D-mannuronate (R09600, EC 5.1.3.23). Catalysed by UDP-GlcNAc3NAcA epimerase: Cbs_4627.

[GDP-Man biosynthesis, Fru-6P => GDP-Man (module M01000, partly present)]
Step 1: D-Fructose 6-phosphate <=> D-Mannose 6-phosphate. D-Mannose 6-phosphate <=> D-Fructose 6-phosphate (R00772, EC 5.3.1.8). Catalysed by mannose-6-phosphate isomerase: Cbs_0996.
Step 2: D-Mannose 6-phosphate => D-Mannose 1-phosphate. Reaction R01818. No gene is listed for this step.
Step 3: D-Mannose 1-phosphate => GDP-mannose. GTP + D-Mannose 1-phosphate <=> Diphosphate + GDP-mannose (R00885, EC 2.7.7.13). Catalysed by mannose-1-phosphate guanylyltransferase: Cbs_0318.

[Further reactions]
UDP-N-acetyl-alpha-D-glucosamine => UDP-2-acetamido-2,6-dideoxy-beta-L-arabino-hexos-4-ulose. UDP-N-acetyl-alpha-D-glucosamine <=> UDP-2-acetamido-2,6-dideoxy-beta-L-arabino-hexos-4-ulose + H2O (R09697, EC 4.2.1.115). Catalysed by UDP-N-acetylglucosamine 4,6-dehydratase: Cbs_4282.
2,4-Bis(acetamido)-2,4,6-trideoxy-beta-L-altropyranose => Pseudaminic acid. 2,4-Bis(acetamido)-2,4,6-trideoxy-beta-L-altropyranose + Phosphoenolpyruvate + H2O <=> Pseudaminic acid + Orthophosphate (R09841, EC 2.5.1.97). Catalysed by pseudaminic acid synthase: Cbs_4278.
dTDP-3-oxo-6-deoxy-D-glucose => dTDP-3-amino-3,6-dideoxy-D-glucose. dTDP-3-oxo-6-deoxy-D-glucose + L-Glutamate <=> dTDP-3-amino-3,6-dideoxy-D-glucose + 2-Oxoglutarate (R06423, EC 2.6.1.89). Catalysed by dTDP-3-amino-3,6-dideoxy-alpha-D-glucopyranose transaminase: Cbs_2597.
UDP-glucose => UDP-glucuronate. UDP-glucose + H2O + 2 NAD+ <=> UDP-glucuronate + 2 NADH + 2 H+ (R00286, EC 1.1.1.22). Catalysed by UDPglucose 6-dehydrogenase: Cbs_4738.
UDP-N-acetyl-alpha-D-glucosamine <=> UDP-N-acetyl-D-mannosamine (R00420, EC 5.1.3.14). Catalysed by UDP-N-acetylglucosamine 2-epimerase (non-hydrolysing): Cbs_0410.
UDP-glucose <=> UDP-alpha-D-galactose (R00291, EC 5.1.3.2). Catalysed by UDP-glucose 4-epimerase: Cbs_4420.
D-Glucose 1-phosphate => ADP-glucose. ATP + D-Glucose 1-phosphate <=> Diphosphate + ADP-glucose (R00948, EC 2.7.7.27). Catalysed by glucose-1-phosphate adenylyltransferase: Cbs_4904, glgC (Cbs_4905).
alpha-D-Glucose 6-phosphate <=> D-Fructose 6-phosphate (R13199, EC 5.3.1.9). Catalysed by glucose-6-phosphate isomerase: pgi (Cbs_0341).
D-Fructose => D-Fructose 6-phosphate. ATP + D-Fructose <=> ADP + D-Fructose 6-phosphate (R00760, EC 2.7.1.4). Catalysed by fructokinase: Cbs_3497, Cbs_3876, Cbs_5009.

[Modules complete in this genome]
UDP-Glc biosynthesis, Glc => UDP-Glc (M00549)
UDP-Gal biosynthesis, Gal => UDP-Gal (M00554)
dTDP-L-Rha biosynthesis, Glc-1P => dTDP-L-Rha (M00793)
UDP-GlcNAc biosynthesis, prokaryotes, Fru-6P => UDP-GlcNAc (M00909)
UDP-MurNAc biosynthesis, Fru-6P => UDP-MurNAc (M00995)
